One subsystem of Path2Models BMID000000141389, a genome-scale metabolic model of Desulfurispirillum indicum (strain ATCC BAA-1389 / S5): 13 reactions and 9 genes.
The model assigns no subsystems; reactions are grouped by the KEGG pathway of their KEGG reaction, so a group may be only a fragment of its pathway. Arrows are two-way because the pipeline did not curate directions.

reaction | equation | compartment | EC | gene rule | PMID
pyridoxine 5'-phosphate synthase | H(+) + 2 H2O + pyridoxine 5'-phosphate(2-) + phosphate <=> 3-ammonio-2-oxopropyl phosphate(1-) + 1-deoxy-D-xylulose 5-phosphate(2-) | intracellular | 2.6.99.2 | Selin_2329 or MetaCyc_GHGZ_2377_MONOMER | -
R07406 | 2 H(+) + (2S)-2-amino-3-oxo-4-(phosphonatooxy)butanoate <=> 3-ammonio-2-oxopropyl phosphate(1-) + CO(2) | intracellular | 1.1.1.262 | - | -
Pyridoxine 5-phosphate:oxygen oxidoreductase | dioxygen + pyridoxine 5'-phosphate(2-) <=> pyridoxal 5'-phosphate + hydrogen peroxide | intracellular | 1.4.3.5 | - | -
ATP:pyridoxal 5'-phosphotransferase | H(+) + pyridoxal 5'-phosphate + ADP <=> ATP + pyridoxal | intracellular | 2.7.1.35 | - | -
Pyridoxal:NAD+ 4-oxidoreductase | H(+) + NADH(2-) + 4-pyridoxolactone <=> pyridoxal + NAD(+) | intracellular | 1.1.1.107 | MetaCyc_GHGZ_590_MONOMER | -
NAD-dependent threonine 4-phosphate dehydrogenase | 2 H(+) + NADH(2-) + (2S)-2-amino-3-oxo-4-(phosphonatooxy)butanoate <=> 4-(phosphonooxy)-L-threonine + NAD(+) | intracellular | 1.1.1.262 | Selin_2311 or MetaCyc_GHGZ_2359_MONOMER | -
4-phospho-D-erythronate:NAD+ 2-oxidoreductase | H(+) + NADH(2-) + (R)-3-hydroxy-2-oxo-4-(phosphonatoooxy)butanoate <=> 4-O-phosphonato-D-erythronate(3-) + NAD(+) | intracellular | 1.1.1.290 | MetaCyc_GHGZ_367_MONOMER | -
D-erythrose 4-phosphate:NAD+ oxidoreductase | H2O + D-erythrose 4-phosphate(2-) + NAD(+) <=> 2 H(+) + NADH(2-) + 4-O-phosphonato-D-erythronate(3-) | intracellular | 1.2.1.72 | MetaCyc_GHGZ_2290_MONOMER | -
O-Phospho-4-hydroxy-L-threonine phospho-lyase (adding water) | H2O + 4-(phosphonooxy)-L-threonine <=> 4-hydroxy-L-threonine + phosphate | intracellular | 4.2.3.1 | Selin_0815 | -
O-Phospho-4-hydroxy-L-threonine:2-oxoglutarate aminotransferase | 2-oxoglutarate + 4-(phosphonooxy)-L-threonine <=> (R)-3-hydroxy-2-oxo-4-(phosphonatoooxy)butanoate + L-glutamate | intracellular | 2.6.1.52 | - | -
Pyridoxamine-5'-phosphate:oxygen oxidoreductase (deaminating) | H2O + pyridoxamine 5'-phosphate(1-) + dioxygen <=> NH4(+) + pyridoxal 5'-phosphate + hydrogen peroxide | intracellular | 1.4.3.5 | MetaCyc_GHGZ_1421_MONOMER | -
ATP:pyridoxal 5'-phosphotransferase | H(+) + pyridoxamine 5'-phosphate(1-) + ADP <=> ATP + pyridoxaminium(1+) | intracellular | 2.7.1.35 | - | -
ATP:pyridoxine 5'-phosphotransferase | H(+) + pyridoxine 5'-phosphate(2-) + ADP <=> ATP + pyridoxine | intracellular | 2.7.1.-, 2.7.1.35 | - | -

Genes: Selin_0815, Selin_2311, MetaCyc_GHGZ_2359_MONOMER, Selin_2329, MetaCyc_GHGZ_2377_MONOMER, MetaCyc_GHGZ_590_MONOMER, MetaCyc_GHGZ_1421_MONOMER, MetaCyc_GHGZ_367_MONOMER, MetaCyc_GHGZ_2290_MONOMER

Subsystem: Vitamin B6 metabolism